output_pathwaytools_HS (PaulineGHG/aucomana): pyrimidine deoxyribonucleosides salvage
Organism: an organism or community that the file does not name
4 reactions and 3 genes.

1. cytidine deaminase (CYTIDEAM-RXN)
   H+ + 2'-deoxycytidine + H2O → 2'-deoxyuridine + ammonium  (cytosol)
   Genes: EcHS_A2277

2. thymidine kinase (DURIDKI-RXN)
   2'-deoxyuridine + ATP → H+ + dUMP + ADP  (cytosol)
   Genes: EcHS_A1347

3. thymidylate synthase (THYMIDYLATESYN-RXN)
   a 5,10-methylenetetrahydrofolate + dUMP → dTMP + a 7,8-dihydrofolate  (cytosol)
   Genes: EcHS_A2973

4. thymidine kinase (THYKI-RXN)
   thymidine + ATP → H+ + dTMP + ADP  (cytosol)
   Genes: EcHS_A1347